# De Novo Triacylglycerol Biosynthesis TG(19:0/i-24:0/i-16:0) (SMP0105375, PW106416)

Organism: Rattus norvegicus
Category: Metabolic

## Description
A triglyceride (TG, triacylglycerol, TAG, or triacylglyceride) is an ester derived from glycerol and three fatty acids. Triglycerides are the main constituents of body fat in humans and other animals, as well as vegetable fat. They are also present in the blood to enable the bidirectional transference of adipose fat and blood glucose from the liver, and are a major component of human skin oils (Wikipedia). De novo biosynthesis of triglycerides is also known as the phosphatidic acid pathway, and it is mainly associated with the liver and adipose tissue. All membrane-localized enzymes are coloured dark green in the image. First, dihydroxyacetone phosphate (or glycerone phosphate) from glycolysis is used by the cytosolic enzyme glycerol-3-phosphate dehydrogenase [NAD(+)] to synthesize sn-glycerol 3-phosphate. Second, the mitochondrial outer membrane enzyme glycerol-3-phosphate acyltransferase esterifies an acyl-group to the sn-1 position of sn-glycerol 3-phosphate to form 1-acyl-sn-glycerol 3-phosphate (lysophosphatidic acid or LPA). The next three steps are localized to the endoplasmic reticulum membrane. The enzyme 1-acyl-sn-glycerol-3-phosphate acyltransferase converts LPA into phosphatidic acid (1,2-diacyl-sn-glycerol 3-phosphate) by esterifying an acyl-group to the sn-2 position of the glycerol backbone. Next, magnesium-dependent phosphatidate phosphatase catalyzes the conversion of phosphatidic acid into diacylglycerol. Last, the enzyme diacylglycerol O-acyltransferase synthesizes triacylglycerol from diacylglycerol and a fatty acyl-CoA.

## Proteins
Glycerol-3-phosphate dehydrogenase [NAD(+)] (Gpd1l, D3ZAP9); Glycerol-3-phosphate acyltransferase 2, mitochondrial (Gpat2, D3ZI76); 1-acylglycerol-3-phosphate O-acyltransferase 1; Lipin 2; Diacylglycerol O-acyltransferase 1 (Dgat1, Q9ERM3)

## Metabolites
Coenzyme A; DG(19:0/i-24:0/0:0); Dihydroxyacetone phosphate; Glycerol 3-phosphate; Hydrogen Ion; Isohexadecanoyl-CoA; Isotetracosanoyl-CoA; LPA(19:0/0:0); NAD; NADH; Nonadecanoyl-CoA; PA(19:0/i-24:0); Phosphate; TG(19:0/i-24:0/i-16:0); Water

## Reactions
1. NADH + Dihydroxyacetone phosphate + Hydrogen Ion => NAD + Glycerol 3-phosphate; catalysed by Glycerol-3-phosphate dehydrogenase [NAD(+)], cytoplasmic (Gpd1l)
2. Nonadecanoyl-CoA + Glycerol 3-phosphate => Coenzyme A + LPA(19:0/0:0); catalysed by Glycerol-3-phosphate acyltransferase 2, mitochondrial (Gpat2)
3. Transport: LPA(19:0/0:0) [Mitochondrial Outer Membrane] => LPA(19:0/0:0) [Endoplasmic Reticulum Membrane]
4. Isotetracosanoyl-CoA + LPA(19:0/0:0) => Coenzyme A + PA(19:0/i-24:0); catalysed by 1-acylglycerol-3-phosphate O-acyltransferase 1
5. Water + PA(19:0/i-24:0) => DG(19:0/i-24:0/0:0) + Phosphate; catalysed by Lipin 2
6. DG(19:0/i-24:0/0:0) + Isohexadecanoyl-CoA => Coenzyme A + TG(19:0/i-24:0/i-16:0); catalysed by Diacylglycerol O-acyltransferase (Dgat1)

## Linked pathways
Glycolysis via Dihydroxyacetone phosphate